chlorophyll cycle in an organism or community that the file does not name
Subsystem of Core_model_1_0_0_alpha (Toepfer-Lab/C3-C4_spectrum), a genome-scale metabolic model of an organism or community that the file does not name. It holds 7 reactions.

1. RXN1F-66:NIL, EC 2.5.1.62
   PHYTYL-PYROPHOSPHATE + CHLOROPHYLLIDE-A + H+ <=> PPi + CHLOROPHYLL-A  (plastid)

2. RXN-7676:Chlorophyllide-a oxygenase, EC 1.13.12.14
   H+ + OXYGEN-MOLECULE + CHLOROPHYLLIDE-A + NADPH => NADP + H2O + 7-hydroxychlorophyllide a  (plastid)

3. RXN-7677:Chlorophyllide-a oxygenase, EC 1.13.12.14
   H+ + OXYGEN-MOLECULE + NADPH + 7-hydroxychlorophyllide a => NADP + 2 H2O + chlorophyllide b  (plastid)

4. RXN-7674:NIL, EC 2.5.1.-
   PHYTYL-PYROPHOSPHATE + chlorophyllide b + 2 H+ => PPi + CHLOROPHYLL-B  (plastid)

5. RXN-7678:NIL, EC 1.1.1.294
   CHLOROPHYLL-B + NADPH => NADP + 7-hydroxychlorophyll a  (plastid)

6. RXN-7679:NIL, EC 1.17.7.-
   7-hydroxychlorophyll a + 2 H+ + 2 Reduced_ferredoxins => 2 Oxidized_ferredoxins + H2O + CHLOROPHYLL-A  (plastid)

7. RXN-7678:NIL, EC 1.1.1.294
   CHLOROPHYLL-B + NADH => NAD + 7-hydroxychlorophyll a  (plastid)